One subsystem of Geobacter sulfurreducens PCA (Dengtongchu/Genome-metabolic-model), a genome-scale metabolic model of Geobacter sulfurreducens PCA: 35 reactions and 10 genes.
The model file names no subsystems; reactions are grouped by the subsystem or pathway that their identifiers have in BiGG, VMH, KEGG or MetaCyc, so a group may be only a fragment of its pathway.

1. Acyl-CoA dehydrogenase (butanoyl-CoA), EC 1.3.3.6, 1.3.8.1, 1.3.8.7, 1.3.99.-, 1.3.99.3
   Butanoyl-CoA + FAD → Crotonoyl-CoA + FADH2  (cytosol)

2. 3-hydroxyacyl-CoA dehydratase (3-hydroxybutanoyl-CoA), EC 4.2.1.150, 4.2.1.17, 4.2.1.55
   (S)-3-Hydroxybutanoyl-CoA ⇌ Crotonoyl-CoA + H2O  (cytosol)
   Genes: AAR34753_1

3. 3-cis-2-trans-enoyl-CoA isomerase, EC 5.3.3.8
   Tetradecenoyl-CoA (n-C14:1CoA) ⇌ Trans-Tetradec-2-enoyl-CoA  (cytosol)
   Genes: AAR34753_1

4. 3-hydroxyacyl-CoA dehydratase (3-hydroxytetradecanoyl-CoA), EC 4.2.1.17, 4.2.1.74
   (S)-3-Hydroxytetradecanoyl-CoA ⇌ H2O + Trans-Tetradec-2-enoyl-CoA  (cytosol)
   Genes: AAR34753_1

5. 3-cis-2-trans-enoyl-CoA isomerase, EC 5.3.3.8
   Hexadecenoyl-CoA (n-C16:1CoA) ⇌ Trans-Hexadec-2-enoyl-CoA  (cytosol)
   Genes: AAR34753_1

6. 3-hydroxyacyl-CoA dehydratase (3-hydroxyhexadecanoyl-CoA), EC 4.2.1.17, 4.2.1.74
   (S)-3-Hydroxyhexadecanoyl-CoA ⇌ H2O + Trans-Hexadec-2-enoyl-CoA  (cytosol)
   Genes: AAR34753_1

7. 3-cis-2-trans-enoyl-CoA isomerase, EC 5.3.3.8
   Octadecenoyl-CoA (n-C18:1CoA) ⇌ Trans-Octadec-2-enoyl-CoA  (cytosol)
   Genes: AAR34753_1

8. 3-hydroxyacyl-CoA dehydratase (3-hydroxyoctadecanoyl-CoA), EC 4.2.1.134, 4.2.1.17
   (S)-3-Hydroxyoctadecanoyl-CoA ⇌ H2O + Trans-Octadec-2-enoyl-CoA  (cytosol)
   Genes: AAR34753_1

9. 3-hydroxyacyl-CoA dehydratase (3-hydroxyhexanoyl-CoA), EC 4.2.1.17, 4.2.1.74
   (S)-3-Hydroxyhexanoyl-CoA ⇌ H2O + Trans-Hex-2-enoyl-CoA  (cytosol)
   Genes: AAR34753_1

10. 3-hydroxyacyl-CoA dehydratase (3-hydroxyoctanoyl-CoA), EC 4.2.1.17, 4.2.1.74
   (S)-3-Hydroxyoctanoyl-CoA ⇌ H2O + Trans-Oct-2-enoyl-CoA  (cytosol)
   Genes: AAR34753_1

11. 3-hydroxyacyl-CoA dehydratase (3-hydroxydecanoyl-CoA), EC 4.2.1.17, 4.2.1.74
   (S)-3-Hydroxydecanoyl-CoA ⇌ Trans-Dec-2-enoyl-CoA + H2O  (cytosol)
   Genes: AAR34753_1

12. 3-hydroxyacyl-CoA dehydratase (3-hydroxydodecanoyl-CoA), EC 4.2.1.17, 4.2.1.74
   (S)-3-Hydroxydodecanoyl-CoA ⇌ Trans-Dodec-2-enoyl-CoA + H2O  (cytosol)
   Genes: AAR34753_1

13. 3-hydroxyacyl-CoA dehydrogenase (3-oxohexanoyl-CoA), EC 1.1.1.211, 1.1.1.35
   (S)-3-Hydroxyhexanoyl-CoA + NAD+ → 3-Oxohexanoyl-CoA + H+ + NADH  (cytosol)
   Genes: AAR34132_1

14. Acetyl-CoA C-acyltransferase (butanoyl-CoA) (r), EC 2.3.1.16, 2.3.1.9
   Acetyl-CoA + Butanoyl-CoA ⇌ 3-Oxohexanoyl-CoA + CoA  (cytosol)
   Genes: AAR36703_1

15. 3-hydroxyacyl-CoA dehydrogenase (3-oxooctanoyl-CoA), EC 1.1.1.211, 1.1.1.35
   (S)-3-Hydroxyoctanoyl-CoA + NAD+ → 3-Oxooctanoyl-CoA + H+ + NADH  (cytosol)
   Genes: AAR34132_1

16. Acetyl-CoA C-acyltransferase (hexanoyl-CoA) (r), EC 2.3.1.9
   Acetyl-CoA + Hexanoyl-CoA (n-C6:0CoA) ⇌ 3-Oxooctanoyl-CoA + CoA  (cytosol)
   Genes: AAR36703_1

17. 3-hydroxyacyl-CoA dehydrogenase (3-oxodecanoyl-CoA), EC 1.1.1.211, 1.1.1.35
   (S)-3-Hydroxydecanoyl-CoA + NAD+ → 3-Oxodecanoyl-CoA + H+ + NADH  (cytosol)
   Genes: AAR34132_1

18. Acetyl-CoA C-acyltransferase (octanoyl-CoA) (r), EC 2.3.1.16, 2.3.1.9
   Acetyl-CoA + Octanoyl-CoA (n-C8:0CoA) ⇌ 3-Oxodecanoyl-CoA + CoA  (cytosol)
   Genes: AAR36703_1

19. 3-hydroxyacyl-CoA dehydrogenase (3-oxododecanoyl-CoA), EC 1.1.1.211, 1.1.1.35
   (S)-3-Hydroxydodecanoyl-CoA + NAD+ → 3-Oxododecanoyl-CoA + H+ + NADH  (cytosol)
   Genes: AAR34132_1

20. Acetyl-CoA C-acyltransferase (decanoyl-CoA) (r), EC 2.3.1.9
   Acetyl-CoA + Decanoyl-CoA (n-C10:0CoA) ⇌ 3-Oxododecanoyl-CoA + CoA  (cytosol)
   Genes: AAR36703_1

21. 3-hydroxyacyl-CoA dehydrogenase (3-oxotetradecanoyl-CoA), EC 1.1.1.211, 1.1.1.35
   (S)-3-Hydroxytetradecanoyl-CoA + NAD+ → 3-Oxotetradecanoyl-CoA + H+ + NADH  (cytosol)
   Genes: AAR34132_1

22. Acetyl-CoA C-acyltransferase (dodecanoyl-CoA) (r), EC 2.3.1.16, 2.3.1.9
   Acetyl-CoA + Dodecanoyl-CoA (n-C12:0CoA) ⇌ 3-Oxotetradecanoyl-CoA + CoA  (cytosol)
   Genes: AAR36703_1

23. 3-hydroxyacyl-CoA dehydrogenase (3-oxohexadecanoyl-CoA), EC 1.1.1.211, 1.1.1.35
   (S)-3-Hydroxyhexadecanoyl-CoA + NAD+ → 3-Oxohexadecanoyl-CoA + H+ + NADH  (cytosol)
   Genes: AAR34132_1

24. Acetyl-CoA C-acyltransferase (tetradecanoyl-CoA) (r), EC 2.3.1.155, 2.3.1.16, 2.3.1.9
   Acetyl-CoA + Tetradecanoyl-CoA (n-C14:0CoA) ⇌ 3-Oxohexadecanoyl-CoA + CoA  (cytosol)
   Genes: AAR36703_1

25. Acetyl-CoA C-acetyltransferase, EC 2.3.1.9
   2 Acetyl-CoA ⇌ Acetoacetyl-CoA + CoA  (cytosol)
   Genes: AAR36703_1

26. 3-hydroxyacyl-CoA dehydrogenase (acetoacetyl-CoA), EC 1.1.1.35
   Acetoacetyl-CoA + H+ + NADH ⇌ (S)-3-Hydroxybutanoyl-CoA + NAD+  (cytosol)
   Genes: AAR34132_1

27. 3-hydroxyacyl-CoA dehydrogenase (acetoacetyl-CoA), EC 1.1.1.35
   (S)-3-Hydroxybutanoyl-CoA + NAD+ → Acetoacetyl-CoA + H+ + NADH  (cytosol)
   Genes: AAR34132_1

28. Acetyl-CoA acyltransferase (hexadecanoyl-CoA), (r)
   3-Oxooctadecanoyl-CoA + CoA ⇌ Acetyl-CoA + Palmitoyl-CoA (n-C16:0CoA)  (cytosol)
   Genes: AAR36703_1

29. Acetyl-CoA carboxylase, EC 6.4.1.2
   Acetyl-CoA + ATP + Bicarbonate → ADP + H+ + Malonyl CoA + Phosphate  (cytosol)
   Genes: AAR34777_2 and AAR35395_1 and AAR35396_1 and AAR35744_1

30. Malonyl-CoA-ACP transacylase, EC 2.3.1.-, 2.3.1.0, 2.3.1.39, 2.3.1.85, 2.3.1.86
   Acyl carrier protein + Malonyl CoA ⇌ CoA + Malonyl-[acyl-carrier protein]  (cytosol)
   Genes: AAR33574_1 or AAR34976_1 or AAR34978_1

31. Acetyl-CoA C-acyltransferase (3-oxovaleryl-CoA)
   Acetyl-CoA + Propanoyl-CoA ⇌ 3-Ocopentanoyl-CoA + CoA  (cytosol)
   Genes: AAR36703_1

32. 3-hydroxyacyl-CoA dehydrogenase (3-hydroxyacyl-CoA dehydrogenase (3-oxovaleryl-CoA))
   3-Ocopentanoyl-CoA + H+ + NADH ⇌ 3-Hydroxypentoyl-CoA + NAD+  (cytosol)
   Genes: AAR34132_1

33. 3-hydroxyacyl-CoA dehydratase (3-hydroxypentanoyl-CoA)
   3-Hydroxypentoyl-CoA ⇌ H2O + Pent-2-enoyl-CoA  (cytosol)
   Genes: AAR34753_1

34. 3-hydroxyacyl-CoA dehydrogenase (3-oxooctadecanoyl-CoA), peroxisomal, EC 1.1.1.35
   3-Oxooctadecanoyl-CoA + H+ + NADH ⇌ (S)-3-Hydroxyoctadecanoyl-CoA + NAD+  (cytosol)

35. 3-hydroxyacyl-CoA dehydrogenase (3-oxooctadecanoyl-CoA), EC 1.1.1.35
   (S)-3-Hydroxyoctadecanoyl-CoA + NAD+ → 3-Oxooctadecanoyl-CoA + H+ + NADH  (cytosol)
   Genes: AAR34753_1

Subsystem: Membrane Lipid Metabolism